iEbie (maureencarey/paradigm): Glycine and Serine Metabolism
Organism: an organism or community that the file does not name
9 reactions.
The model file names no subsystems; reactions are grouped by the subsystem or pathway that their identifiers have in BiGG, VMH, KEGG or MetaCyc, so a group may be only a fragment of its pathway.

- NADP+ + D-Serine => 2-Aminomalonate semialdehyde + H+ + NADPH in the cytoplasm. D-serine dehydrogenase, no gene assigned.
- N-Methyltryptophan + H2O + O2 => Formaldehyde + Hydrogen peroxide + L-Tryptophan in the cytoplasm. N-methyltryptophan oxidase (EC 1.5.3.2), no gene assigned.
- H2O + O2 + Sarcosine => Formaldehyde + Glycine + Hydrogen peroxide in the cytoplasm. Sarcosine oxidase (EC 1.5.3.1), no gene assigned.
- L-Aspartate 4-semialdehyde + H+ + NADH => L-Homoserine + NAD+ in the cytoplasm. Homoserine dehydrogenase  NADH   irreversible (EC 1.1.1.3), no gene assigned.
- 3-Phospho-D-glycerate + NAD+ => 3-Phosphohydroxypyruvate + H+ + NADH in the cytoplasm. Phosphoglycerate dehydrogenase (EC 1.1.1.95), no gene assigned.
- 3-Phosphohydroxypyruvate + L-Glutamate => 2-Oxoglutarate + O-Phospho-L-serine in the cytoplasm. Phosphoserine transaminase (EC 2.6.1.52), no gene assigned.
- H2O + O-Phospho-L-serine => Phosphate + L-Serine in the cytoplasm. Phosphoserine phosphatase (L-serine) (EC 3.1.3.3), no gene assigned.
- L-Serine + 5,6,7,8-Tetrahydrofolate => Glycine + H2O + 5,10-Methylenetetrahydrofolate in the cytoplasm. Glycine hydroxymethyltransferase, reversible (EC 2.1.2.1), no gene assigned.
- NADP+ + L-Serine => 2-Aminomalonate semialdehyde + H+ + NADPH in the cytoplasm. L-serine dehydrogenase (EC 1.1.1.276), no gene assigned.